One subsystem of Lactobacillus ultunensis DSM 16047 (Tjmoutinho/Lactobacillus), a genome-scale metabolic model of Lactobacillus ultunensis DSM 16047: 7 reactions and 4 genes.
The model file names no subsystems; reactions are grouped by the subsystem or pathway that their identifiers have in BiGG, VMH, KEGG or MetaCyc, so a group may be only a fragment of its pathway.

- H2O + N-acetyl-LL-2,6-diaminopimelate ⇌ Acetate + LL-2,6-Diaminopimelate in the cytosol. N6-Acetyl-LL-2,6-diaminoheptanedioate amidohydrolase (EC 3.5.1.47), encoded by 525365_._3_._peg_._172.
- LL-2,6-Diaminopimelate ⇌ meso-2,6-Diaminopimelate in the cytosol. LL-2,6-Diaminoheptanedioate 2-epimerase (EC 5.1.1.7), encoded by 525365_._3_._peg_._168.
- H+ + meso-2,6-Diaminopimelate → CO2 + L-Lysine in the cytosol. meso-2,6-diaminoheptanedioate carboxy-lyase (L-lysine-forming) (EC 4.1.1.20), encoded by 525365_._3_._peg_._170.
- ATP + meso-2,6-Diaminopimelate + UDP-N-acetylmuramoyl-L-alanyl-D-glutamate → ADP + Phosphate + H+ + UDP-N-acetylmuramoyl-L-alanyl-D-gamma-glutamyl-meso-2-6-diaminopimelate in the cytosol. UDP-N-acetylmuramoyl-L-alanyl-D-glutamate:(L)-meso-2,6-diaminoheptanedioate gamma-ligase (ADP-forming) (EC 6.3.2.13), no gene assigned.
- ATP + Ala-Ala + UDP-N-acetylmuramoyl-L-alanyl-D-gamma-glutamyl-meso-2-6-diaminopimelate → ADP + Phosphate + H+ + UDP-N-acetylmuramoyl-L-alanyl-D-glutamyl-6-carboxy-L-lysyl-D-alanyl- D-alanine in the cytosol. UDP-N-acetylmuramoyl-L-alanyl-D-glutamyl-meso-2,6-diaminoheptanedioate:D-alanyl-D-alanine ligase(ADP-forming) (EC 6.3.2.10, 6.3.2.15), no gene assigned.
- L-2-Amino-6-oxopimelate → H2O + H+ + tetrahydrodipicolinate in the cytosol. rxn03012 (EC 3.5.99.-), no gene assigned.
- H2O + Acetyl-CoA + tetrahydrodipicolinate ⇌ CoA + L-2-Acetamido-6-oxopimelate in the cytosol. Acetyl-CoA:L-2,3,4,5-tetrahydrodipicolinate N2-acetyltransferase (EC 2.3.1.89), encoded by 525365_._3_._peg_._171.

Genes: 525365_._3_._peg_._171, 525365_._3_._peg_._168, 525365_._3_._peg_._172, 525365_._3_._peg_._170

Subsystem: Lysine biosynthesis